One subsystem of Oscillatoria-nigro-viridis (paromita98/RECONSTRUCTION-OF-GENOME-SCALE-METABOLIC-MODEL), a genome-scale metabolic model of an organism or community that the file does not name: 7 reactions and 2 genes.

reaction | equation | compartment | EC | gene rule | PMID
glutathione gamma-glutamylaminopeptidase | H2O + GSH => L-Glutamate + Cys-Gly | cytosol | 3.4.19.13 | - | -
Arachidonate:oxygen 15-oxidoreductase | O2 + Arachidonate => 15(S)-HPETE | cytosol | 1.13.11.33 | NC_019729_1_5997740_5999464 | -
Arachidonate:oxygen 5-oxidoreductase | O2 + Arachidonate => 5(S)-HPETE | cytosol | 1.13.11.34 | NC_019729_1_5997995_5999464 | -
arachidonate:oxygen 5-oxidoreductase | 5(S)-HPETE => H2O + LTA4 | cytosol | 1.13.11.34 | NC_019729_1_5997995_5999464 | -
arachidonate:oxygen 12-oxidoreductase | O2 + Arachidonate => 12(S)-HPETE | cytosol | 1.13.11.31 | - | -
Linoleate:oxygen 13-oxidoreductase | O2 + Linoleate => 13(S)-HPODE | cytosol | 1.13.11.12 | NC_019729_1_5997740_5999464 | -
Arachidonate 5-lipoxygenase | O2 + Arachidonate => H2O + LTA4 | cytosol | 1.13.11.34 | NC_019729_1_5997995_5999464 | -

Genes: NC_019729_1_5997740_5999464, NC_019729_1_5997995_5999464

Subsystem: peptido-conjugates in tissue regeneration biosynthesis